A KEGG organism pathway
Organism: Colwellia sp. Arc7-D (Prokaryotes > Bacteria > other Gammaproteobacteria > Colwellia)
Derived from the reference map by orthology, which does not show that the pathway is active here.
Only part of this genome's gene assignments is listed here.

[Reactions]
4-Hydroxybenzoate + all-trans-Polyprenyl diphosphate => 4-Hydroxy-3-polyprenylbenzoate. all-trans-Polyprenyl diphosphate + 4-Hydroxybenzoate <=> 4-Hydroxy-3-polyprenylbenzoate + Diphosphate (R05000, EC 2.5.1.39). Catalysed by 4-hydroxybenzoate polyprenyltransferase: ubiA (DBO93_17585).
5-Methoxy-2-methyl-3-(all-trans-polyprenyl)benzene-1,4-diol => 3-Demethylubiquinol. 5-Methoxy-2-methyl-3-(all-trans-polyprenyl)benzene-1,4-diol + Reduced acceptor + Oxygen <=> 3-Demethylubiquinol + Acceptor + H2O (R12067, EC 1.14.99.60). Catalysed by 3-demethoxyubiquinol 3-hydroxylase: ubiF (DBO93_05035).
Links 2-Polyprenyl-3-methyl-6-methoxy-1,4-benzoquinone and 2-Polyprenyl-3-methyl-5-hydroxy-6-methoxy-1,4-benzoquinone. 2-Polyprenyl-3-methyl-6-methoxy-1,4-benzoquinone + Reduced acceptor + Oxygen <=> 2-Polyprenyl-3-methyl-5-hydroxy-6-methoxy-1,4-benzoquinone + Acceptor + H2O (R08775, EC 1.14.13.-). Catalysed by 3-demethoxyubiquinol 3-hydroxylase: ubiF.
3-(4-Hydroxyphenyl)pyruvate => Homogentisate. 3-(4-Hydroxyphenyl)pyruvate + Oxygen <=> Homogentisate + CO2 (R02521, EC 1.13.11.27). Catalysed by 4-hydroxyphenylpyruvate dioxygenase: hppD (DBO93_04045).

Name of this pathway: Ubiquinone and other terpenoid-quinone biosynthesis - Colwellia sp. Arc7-D
KEGG pathway cola00130
Class: Metabolism > Metabolism of cofactors and vitamins
